A KEGG organism pathway
Organism: Pseudomonas citronellolis (Prokaryotes > Bacteria > other Gammaproteobacteria > Pseudomonas) (part 10 of 11)
The steps and any description are KEGG's general ones. This genome's genes are matched to them by orthology.

## Further reactions
- 7,8-Diaminononanoate <=> 8-Amino-7-(carboxyamino)nonanoate. 7,8-Diaminononanoate + CO2 <=> 8-Amino-7-(carboxyamino)nonanoate (R12933, EC 6.3.3.3). Catalysed by dethiobiotin synthetase: bioD1.
- Pimeloyl-CoA <=> 6-Carboxyhex-2-enoyl-CoA. Pimeloyl-CoA + NAD+ <=> 6-Carboxyhex-2-enoyl-CoA + NADH + H+ (R05311, EC 1.3.1.62). Catalysed by pimeloyl-CoA dehydrogenase large subunit: mmgC_1 (PcP3B5_00650); pimeloyl-CoA dehydrogenase small subunit: PcP3B5_00640.
- 3-Hydroxypimeloyl-CoA <=> 3-Oxopimeloyl-CoA. 3-Hydroxypimeloyl-CoA + NAD+ <=> 3-Oxopimeloyl-CoA + NADH + H+ (R05305, EC 1.1.1.35). Catalysed by 3-hydroxyacyl-CoA dehydrogenase / enoyl-CoA hydratase / 3-hydroxybutyryl-CoA epimerase: fadJ_2; 3-hydroxyacyl-CoA dehydrogenase / enoyl-CoA hydratase / 3-hydroxybutyryl-CoA epimerase / enoyl-CoA isomerase: fadB_2; 3-hydroxyacyl-CoA dehydrogenase: fadJ_1.
- 3-Oxopimeloyl-CoA <=> Glutaryl-CoA. 3-Oxopimeloyl-CoA + CoA <=> Glutaryl-CoA + Acetyl-CoA (R05586, EC 2.3.1.16). Catalysed by acetyl-CoA acyltransferase: fadA_1, fadA_3, fadA_4.
- Biotin <=> Biotinyl-5'-AMP. ATP + Biotin <=> Diphosphate + Biotinyl-5'-AMP (R01074, EC 6.3.4.15). Catalysed by BirA family transcriptional regulator, biotin operon repressor / biotin---[acetyl-CoA-carboxylase] ligase: birA (PcP3B5_07340).
- Biotinyl-5'-AMP <=> Holo-[carboxylase]. Biotinyl-5'-AMP + Apo-[carboxylase] <=> AMP + Holo-[carboxylase] (R05145, EC 6.3.4.15). Catalysed by BirA family transcriptional regulator, biotin operon repressor / biotin---[acetyl-CoA-carboxylase] ligase: birA.
- (S)-Ureidoglycine <=> (S)-Ureidoglycolate. (S)-Ureidoglycine + H2O <=> (S)-Ureidoglycolate + Ammonia (R05554, EC 3.5.3.26). Catalysed by (S)-ureidoglycine aminohydrolase: PcP3B5_20860.
- (S)-Ureidoglycolate <=> Urea. (S)-Ureidoglycolate <=> Glyoxylate + Urea (R00776, EC 4.3.2.3). Catalysed by ureidoglycolate lyase: allA (PcP3B5_39650).
- Urea <=> Urea-1-carboxylate. ATP + Urea + HCO3- <=> ADP + Orthophosphate + Urea-1-carboxylate (R00774, EC 6.3.4.6). Catalysed by urea/guanidine carboxylase: accA1_3 (PcP3B5_39090).
- Urea-1-carboxylate <=> CO2. Urea-1-carboxylate + H2O <=> 2 CO2 + 2 Ammonia (R00005, EC 3.5.1.54). Catalysed by allophanate hydrolase: atzF (PcP3B5_39100).
- Urea <=> HCO3-. Urea + 2 H2O <=> HCO3- + 2 Ammonia (R13420, EC 3.5.1.5). Catalysed by urease subunit alpha: ureC (PcP3B5_56120); urease subunit beta: ureB (PcP3B5_56110); urease subunit gamma: ureA (PcP3B5_56090).
- HCO3- <=> CO2. HCO3- + H+ <=> CO2 + H2O (R10092, EC 4.2.1.1). Catalysed by carbonic anhydrase: cynT (PcP3B5_01920), can (PcP3B5_09510).
- alpha-Maltose 1-phosphate <=> Amylose. alpha-Maltose 1-phosphate + Amylose(n) <=> Orthophosphate + Amylose(n+2) (R09994, EC 2.4.99.16). Catalysed by starch synthase (maltosyl-transferring): glgE2 (PcP3B5_27320).
- Starch <=> Dextrin. Starch <=> Dextrin + Maltose (R02112, EC 3.2.1.1). Catalysed by maltose alpha-D-glucosyltransferase / alpha-amylase: treS (PcP3B5_27330).
- Maltodextrin <=> Maltose. Maltodextrin + H2O <=> Maltose (R11262, EC 3.2.1.1). Catalysed by maltose alpha-D-glucosyltransferase / alpha-amylase: treS.
- Maltose <=> alpha,alpha-Trehalose (R01557, EC 5.4.99.16). Catalysed by maltose alpha-D-glucosyltransferase / alpha-amylase: treS.
- Maltose <=> D-Glucose. Amylose + n D-Glucose <=> n Maltose (R05196, EC 2.4.1.25). Catalysed by 4-alpha-glucanotransferase: malQ.
- S-Adenosyl-L-homocysteine <=> S-Inosyl-L-homocysteine. S-Adenosyl-L-homocysteine + H2O <=> S-Inosyl-L-homocysteine + Ammonia (R00193, EC 3.5.4.28). Catalysed by 5-methylthioadenosine/S-adenosylhomocysteine deaminase: mtaD.
- Tetrahydrobiopterin <=> 4a-Hydroxytetrahydrobiopterin. L-Phenylalanine + Tetrahydrobiopterin + Oxygen <=> L-Tyrosine + 4a-Hydroxytetrahydrobiopterin (R07211, EC 1.14.16.1). Catalysed by phenylalanine-4-hydroxylase: phhA.
- 4a-Hydroxytetrahydrobiopterin <=> Dihydrobiopterin. 4a-Hydroxytetrahydrobiopterin <=> Dihydrobiopterin + H2O (R04734, EC 4.2.1.96). Catalysed by 4a-hydroxytetrahydrobiopterin dehydratase: PcP3B5_43920.
- Tetrahydrobiopterin <=> 7,8-Dihydrobiopterin. Tetrahydrobiopterin + NADP+ <=> 7,8-Dihydrobiopterin + NADPH + H+ (R11765, EC 1.5.1.3). Catalysed by dihydrofolate reductase: dhfrIII.
- L-Ornithine <=> L-Proline. L-Ornithine <=> L-Proline + Ammonia (R00671, EC 4.3.1.12). Catalysed by ornithine cyclodeaminase: rapL_2 (PcP3B5_20880).
- O-Acetyl-L-serine <=> S-Sulfo-L-cysteine. O-Acetyl-L-serine + Thiosulfate <=> S-Sulfo-L-cysteine + Acetate (R03132, EC 2.5.1.144). Catalysed by S-sulfo-L-cysteine synthase (O-acetyl-L-serine-dependent): cysM (PcP3B5_48330).
- Naringenin <=> Naringenin 7-O-beta-D-glucoside. Naringenin 7-O-beta-D-glucoside + H2O <=> Naringenin + beta-D-Glucose (R13081, EC 3.2.1.21). Catalysed by beta-glucosidase: bglX.
- Tyramine <=> 4-Hydroxyphenylacetaldehyde. Tyramine + H2O + Oxygen <=> 4-Hydroxyphenylacetaldehyde + Ammonia + Hydrogen peroxide (R02382, EC 1.4.3.4). Catalysed by monoamine oxidase: pao.
- (S)-4-Hydroxymandelonitrile <=> Dhurrin. Dhurrin + H2O <=> (S)-4-Hydroxymandelonitrile + beta-D-Glucose (R10035, EC 3.2.1.21). Catalysed by beta-glucosidase: bglX.
- Galactosylceramide <=> Sulfatide. Sulfatide + H2O <=> Galactosylceramide + Sulfate (R04856, EC 3.1.6.1). Catalysed by arylsulfatase: atsA_1 (PcP3B5_17400), atsA_2 (PcP3B5_23580), atsA_3 (PcP3B5_33010).
- Reduced FMN <=> FMN. Reduced FMN + NADP+ <=> FMN + NADPH + H+ (R05706, EC 1.5.1.38). Catalysed by FMN reductase: PcP3B5_03770, ssuE.
- Reduced FMN <=> Dimethylbenzimidazole. Reduced FMN + Oxygen <=> Dimethylbenzimidazole + D-Erythrose 4-phosphate + H2O (R09083, EC 1.13.11.79). Catalysed by 5,6-dimethylbenzimidazole synthase: bluB (PcP3B5_15460).
- Reduced FMN <=> Prenylated FMNH2. Dimethylallyl phosphate + Reduced FMN <=> Prenylated FMNH2 + Orthophosphate (R11225, EC 2.5.1.129). Catalysed by flavin prenyltransferase: PcP3B5_51840.
- 2-Hydroxyhepta-2,4-dienedioate <=> 2,4-Dihydroxyhept-2-enedioate. 2-Hydroxyhepta-2,4-dienedioate + H2O <=> 2,4-Dihydroxyhept-2-enedioate (R06897, EC 4.2.1.-). Catalysed by 2-oxo-hept-3-ene-1,7-dioate hydratase: tesE_2 (PcP3B5_43440).
- 2-Oxohept-3-enedioate <=> 2,4-Dihydroxyhept-2-enedioate. 2-Oxohept-3-enedioate + H2O <=> 2,4-Dihydroxyhept-2-enedioate (R04132, EC 4.2.1.-). Catalysed by 2-oxo-hept-3-ene-1,7-dioate hydratase: tesE_2.
- Methylamine <=> Formaldehyde. Methylamine + H2O + 2 Amicyanin <=> Formaldehyde + Ammonia + 2 Reduced amicyanin + 2 H+ (R00606, EC 1.4.9.1). Catalysed by quinohemoprotein amine dehydrogenase: PcP3B5_29870; methylamine dehydrogenase light chain: aauA (PcP3B5_30140); methylamine dehydrogenase heavy chain: aauB (PcP3B5_30170).
- Formaldehyde <=> Formate. Formaldehyde + NAD+ + H2O <=> Formate + NADH + H+ (R00604, EC 1.2.1.46). Catalysed by glutathione-independent formaldehyde dehydrogenase: fdhA_1 (PcP3B5_01310), fdhA_2 (PcP3B5_26730).
- Formaldehyde <=> S-(Hydroxymethyl)glutathione. Glutathione + Formaldehyde <=> S-(Hydroxymethyl)glutathione (R06982, EC 4.4.1.22). Catalysed by S-(hydroxymethyl)glutathione synthase: gfa (PcP3B5_24880).
- S-(Hydroxymethyl)glutathione <=> S-Formylglutathione. S-(Hydroxymethyl)glutathione + NAD+ <=> S-Formylglutathione + NADH + H+ (R06983, EC 1.1.1.284). Catalysed by S-(hydroxymethyl)glutathione dehydrogenase / alcohol dehydrogenase: frmA.
- S-Formylglutathione <=> Formate. S-Formylglutathione + H2O <=> Formate + Glutathione (R00527, EC 3.1.2.12). Catalysed by S-formylglutathione hydrolase: yeiG (PcP3B5_47440).
- 5,6,7,8-Tetrahydromethanopterin + Formaldehyde <=> 5,10-Methylenetetrahydromethanopterin. 5,6,7,8-Tetrahydromethanopterin + Formaldehyde <=> 5,10-Methylenetetrahydromethanopterin + H2O (R08058, EC 4.2.1.147). Catalysed by 5,6,7,8-tetrahydromethanopterin hydro-lyase: fae (PcP3B5_53090).
- Methylamine <=> N-Methyl-L-glutamate. Methylamine + L-Glutamate <=> Ammonia + N-Methyl-L-glutamate (R01586, EC 2.1.1.21). Catalysed by methylamine---glutamate N-methyltransferase subunit A: purF_2 (PcP3B5_34420); methylamine---glutamate N-methyltransferase subunit B: PcP3B5_34410; methylamine---glutamate N-methyltransferase subunit C: gltA_2 (PcP3B5_34400).
- Trimethylamine N-oxide <=> Dimethylamine. Trimethylamine N-oxide <=> Dimethylamine + Formaldehyde (R02512, EC 4.1.2.32). Catalysed by trimethylamine-oxide aldolase: gcvT_4 (PcP3B5_34350).
- Trimethylamine <=> Trimethylamine N-oxide. Trimethylamine + NADPH + H+ + Oxygen <=> Trimethylamine N-oxide + NADP+ + H2O (R05623, EC 1.14.13.148). Catalysed by trimethylamine monooxygenase: hapE_3 (PcP3B5_34340).
- Molybdoenzyme molybdenum cofactor <=> Guanylyl molybdenum cofactor. Molybdoenzyme molybdenum cofactor + GTP <=> Guanylyl molybdenum cofactor + Diphosphate (R11581, EC 2.7.7.77). Catalysed by molybdenum cofactor guanylyltransferase: mobA_1 (PcP3B5_18970), mobA_2 (PcP3B5_31950).
- Molybdoenzyme molybdenum cofactor <=> Cytidylyl molybdenum cofactor. Molybdoenzyme molybdenum cofactor + CTP <=> Cytidylyl molybdenum cofactor + Diphosphate (R11582, EC 2.7.7.76). Catalysed by molybdenum cofactor cytidylyltransferase: pucB (PcP3B5_55010).
- Dopamine <=> 3,4-Dihydroxyphenylacetaldehyde. Dopamine + H2O + Oxygen <=> 3,4-Dihydroxyphenylacetaldehyde + Ammonia + Hydrogen peroxide (R04300, EC 1.4.3.4). Catalysed by monoamine oxidase: pao.
- 3-Methoxytyramine <=> 3-Methoxy-4-hydroxyphenylacetaldehyde. 3-Methoxytyramine + H2O + Oxygen <=> 3-Methoxy-4-hydroxyphenylacetaldehyde + Hydrogen peroxide + Ammonia (R04890, EC 1.4.3.4). Catalysed by monoamine oxidase: pao.
- 5-Oxoproline <=> L-Glutamate. ATP + 5-Oxoproline + 2 H2O <=> ADP + Orthophosphate + L-Glutamate (R00251, EC 3.5.2.9). Catalysed by 5-oxoprolinase (ATP-hydrolysing) subunit A: PcP3B5_11100, PcP3B5_18470; 5-oxoprolinase (ATP-hydrolysing) subunit B: kipI_1 (PcP3B5_11110), kipI_2 (PcP3B5_18460); 5-oxoprolinase (ATP-hydrolysing) subunit C: kipA_1 (PcP3B5_11120), kipA_2 (PcP3B5_18450).
- Propanoate <=> Propanoyl-CoA. ATP + Propanoate + CoA <=> ADP + Orthophosphate + Propanoyl-CoA (R00920, EC 6.2.1.13). Catalysed by acetate---CoA ligase (ADP-forming): PcP3B5_22320.
- Propanoate <=> Propanoyl-CoA. ATP + Propanoate + CoA <=> AMP + Diphosphate + Propanoyl-CoA (R00925, EC 6.2.1.1, 6.2.1.17). Catalysed by acetyl-CoA synthetase: acs, acsA_2, acsA_4; propionyl-CoA synthetase: acsA_3 (PcP3B5_51440).
- Propanoate <=> Propanoyl phosphate. ATP + Propanoate <=> ADP + Propanoyl phosphate (R01353, EC 2.7.2.1). Catalysed by acetate kinase: ackA_1, ackA_2.
- myo-Inositol 4-phosphate <=> myo-Inositol. myo-Inositol 4-phosphate + H2O <=> myo-Inositol + Orthophosphate (R01186, EC 3.1.3.25). Catalysed by myo-inositol-1(or 4)-monophosphatase: suhB.
- Agmatine <=> N-Carbamoylputrescine. Agmatine + H2O <=> N-Carbamoylputrescine + Ammonia (R01416, EC 3.5.3.12). Catalysed by agmatine deiminase: aguA_1 (PcP3B5_24600), aguA_2 (PcP3B5_59840).
- N-Carbamoylputrescine <=> Putrescine. N-Carbamoylputrescine + H2O <=> Putrescine + CO2 + Ammonia (R01152, EC 3.5.1.53). Catalysed by N-carbamoylputrescine amidase: PcP3B5_24610, PcP3B5_59830.
- 4-Aminobutyraldehyde <=> 4-Aminobutanoate. 4-Aminobutyraldehyde + NADP+ + H2O <=> 4-Aminobutanoate + NADPH + H+ (R01986, EC 1.2.1.3). Catalysed by aldehyde dehydrogenase (NAD+): yfmT_2.
- 4-Aminobutyraldehyde <=> 4-Aminobutanoate. 4-Aminobutyraldehyde + NAD+ + H2O <=> 4-Aminobutanoate + NADH + H+ (R02549, EC 1.2.1.19, 1.2.1.3, 1.2.1.-). Catalysed by aldehyde dehydrogenase (NAD+): yfmT_2; aminobutyraldehyde dehydrogenase: prr_1, prr_2, prr_3, prr_4; 4-guanidinobutyraldehyde dehydrogenase / NAD-dependent aldehyde dehydrogenase: puuC_3, puuC_4.
- Putrescine <=> 4-Aminobutyraldehyde. Putrescine + Pyruvate <=> 4-Aminobutyraldehyde + L-Alanine (R08714, EC 2.6.1.113). Catalysed by putrescine---pyruvate transaminase: tpa_2 (PcP3B5_01260), PcP3B5_59760.
- L-Noradrenaline <=> 3,4-Dihydroxymandelaldehyde. L-Noradrenaline + H2O + Oxygen <=> 3,4-Dihydroxymandelaldehyde + Ammonia + Hydrogen peroxide (R02532, EC 1.4.3.4). Catalysed by monoamine oxidase: pao.
- 3,4-Dihydroxymandelaldehyde <=> L-Adrenaline. L-Adrenaline + H2O + Oxygen <=> 3,4-Dihydroxymandelaldehyde + Methylamine + Hydrogen peroxide (R02919, EC 1.4.3.4). Catalysed by monoamine oxidase: pao.
- L-Metanephrine <=> 3-Methoxy-4-hydroxyphenylglycolaldehyde. L-Metanephrine + H2O + Oxygen <=> 3-Methoxy-4-hydroxyphenylglycolaldehyde + Hydrogen peroxide + Methylamine (R04894, EC 1.4.3.4). Catalysed by monoamine oxidase: pao.
- 3,4-Dihydroxymandelaldehyde <=> 3,4-Dihydroxyphenylethyleneglycol. 3,4-Dihydroxyphenylethyleneglycol + NAD+ <=> 3,4-Dihydroxymandelaldehyde + NADH + H+ (R04880, EC 1.1.1.1). Catalysed by S-(hydroxymethyl)glutathione dehydrogenase / alcohol dehydrogenase: frmA; alcohol dehydrogenase, propanol-preferring: adhT, PcP3B5_61250.
- L-Normetanephrine <=> 3-Methoxy-4-hydroxyphenylglycolaldehyde. L-Normetanephrine + H2O + Oxygen <=> 3-Methoxy-4-hydroxyphenylglycolaldehyde + Ammonia + Hydrogen peroxide (R04893, EC 1.4.3.4). Catalysed by monoamine oxidase: pao.
- Creatine <=> Sarcosine. Creatine + H2O <=> Sarcosine + Urea (R01566, EC 3.5.3.3). Catalysed by creatinase: PcP3B5_01400.
- Creatinine <=> Creatine. Creatinine + H2O <=> Creatine (R01884, EC 3.5.2.10). Catalysed by creatinine amidohydrolase: crnA_1 (PcP3B5_29720), crnA_2 (PcP3B5_31590).
- Creatinine <=> N-Methylhydantoin. Creatinine + H2O <=> N-Methylhydantoin + Ammonia (R02922, EC 3.5.4.21). Catalysed by cytosine/creatinine deaminase: codA.
- N-Methylhydantoin <=> N-Carbamoylsarcosine. ATP + N-Methylhydantoin + 2 H2O <=> ADP + Orthophosphate + N-Carbamoylsarcosine (R03187, EC 3.5.2.14). Catalysed by N-methylhydantoinase A: apc3_1 (PcP3B5_09010); N-methylhydantoinase B: apc4 (PcP3B5_09020).
- L-Glutamate 5-semialdehyde <=> L-Glutamate. L-Glutamate 5-semialdehyde + NAD+ + H2O <=> L-Glutamate + NADH + H+ (R00245, EC 1.2.1.88). Catalysed by RHH-type transcriptional regulator, proline utilization regulon repressor / proline dehydrogenase / delta 1-pyrroline-5-carboxylate dehydrogenase: putA.
- 3'-Phosphoadenylyl sulfate <=> Adenylyl sulfate. 3'-Phosphoadenylyl sulfate + H2O <=> Adenylyl sulfate + Orthophosphate (R00508, EC 3.1.3.7). Catalysed by 3'(2'), 5'-bisphosphate nucleotidase: cysQ (PcP3B5_04940).
- Parapyruvate <=> Pyruvate. Parapyruvate <=> 2 Pyruvate (R00008, EC 4.1.3.17). Catalysed by 4-hydroxy-4-methyl-2-oxoglutarate aldolase: galC (PcP3B5_13890).
- sn-Glycerol 3-phosphate <=> Glycerone phosphate. sn-Glycerol 3-phosphate + NAD+ <=> Glycerone phosphate + NADH + H+ (R00842, EC 1.1.1.94). Catalysed by glycerol-3-phosphate dehydrogenase (NAD(P)+): gpsA (PcP3B5_40260).
- sn-Glycerol 3-phosphate <=> Glycerone phosphate. sn-Glycerol 3-phosphate + NADP+ <=> Glycerone phosphate + NADPH + H+ (R00844, EC 1.1.1.94). Catalysed by glycerol-3-phosphate dehydrogenase (NAD(P)+): gpsA.
- sn-Glycerol 3-phosphate <=> Glycerol. ATP + Glycerol <=> ADP + sn-Glycerol 3-phosphate (R00847, EC 2.7.1.30). Catalysed by glycerol kinase: glpK (PcP3B5_22220).
- sn-Glycerol 3-phosphate <=> Glycerone phosphate. sn-Glycerol 3-phosphate + FAD <=> Glycerone phosphate + FADH2 (R00848, EC 1.1.5.3). Catalysed by glycerol-3-phosphate dehydrogenase: glpD_1 (PcP3B5_19020), glpD_2 (PcP3B5_22720).
- sn-Glycerol 3-phosphate <=> 1-Acyl-sn-glycerol 3-phosphate. Acyl phosphate + sn-Glycerol 3-phosphate <=> 1-Acyl-sn-glycerol 3-phosphate + Orthophosphate (R12241, EC 2.3.1.275). Catalysed by acyl phosphate:glycerol-3-phosphate acyltransferase: plsY (PcP3B5_06610).
- Acylglycerone phosphate <=> O-Alkylglycerone phosphate. Acylglycerone phosphate + Long-chain alcohol <=> O-Alkylglycerone phosphate + Long-chain acid anion (R04311, EC 2.5.1.26). Catalysed by alkyldihydroxyacetonephosphate synthase: PcP3B5_19010.
- 1,2-Diacyl-sn-glycerol <=> Phosphatidate. ATP + 1,2-Diacyl-sn-glycerol <=> ADP + Phosphatidate (R02240, EC 2.7.1.107). Catalysed by diacylglycerol kinase (ATP): dgkA (PcP3B5_47230).
- 3-(Methylthio)propanoate <=> 1,2-Dihydroxy-5-(methylthio)pent-1-en-3-one. 1,2-Dihydroxy-5-(methylthio)pent-1-en-3-one + Oxygen <=> 3-(Methylthio)propanoate + Formate + CO (R07363, EC 1.13.11.53). Catalysed by 1,2-dihydroxy-3-keto-5-methylthiopentene dioxygenase: mtnD.
- 1-Aminocyclopropane-1-carboxylate <=> 2-Oxobutanoate. 1-Aminocyclopropane-1-carboxylate + H2O <=> 2-Oxobutanoate + Ammonia (R00997, EC 3.5.99.7). Catalysed by 1-aminocyclopropane-1-carboxylate deaminase: acdS (PcP3B5_17960).
- Ethanolamine <=> Acetaldehyde. Ethanolamine <=> Acetaldehyde + Ammonia (R00749, EC 4.3.1.7). Catalysed by ethanolamine ammonia-lyase large subunit: eutB_1 (PcP3B5_51900), eutB_2 (PcP3B5_53320); ethanolamine ammonia-lyase small subunit: eutC_1 (PcP3B5_51910), eutC_2 (PcP3B5_53310); ethanolamine utilization protein EutA: PcP3B5_53330.
- CDP-diacylglycerol <=> Phosphatidylglycerophosphate. CDP-diacylglycerol + sn-Glycerol 3-phosphate <=> CMP + Phosphatidylglycerophosphate (R01801, EC 2.7.8.5). Catalysed by CDP-diacylglycerol---glycerol-3-phosphate 3-phosphatidyltransferase: pgsA (PcP3B5_25450).
- Phosphatidylglycerophosphate <=> Phosphatidylglycerol. Phosphatidylglycerophosphate + H2O <=> Phosphatidylglycerol + Orthophosphate (R02029, EC 3.1.3.27). Catalysed by phosphatidylglycerophosphatase A: pgpA (PcP3B5_08650).
- Cardiolipin <=> Phosphatidylglycerol. 2 Phosphatidylglycerol <=> Cardiolipin + Glycerol (R07390, EC 2.7.8.-). Catalysed by cardiolipin synthase A/B: ybhO_1 (PcP3B5_27370), ywiE_1 (PcP3B5_53120), ywiE_2 (PcP3B5_61850).
- Cardiolipin <=> Phosphatidylglycerol. Phosphatidylglycerol + Phosphatidylethanolamine <=> Cardiolipin + Ethanolamine (R11062, EC 2.7.8.-). Catalysed by cardiolipin synthase C: ybhO_2 (PcP3B5_60460).
- D-Glucose 6-phosphate <=> D-Glucose. ATP + D-Glucose <=> ADP + D-Glucose 6-phosphate (R00299, EC 2.7.1.2). Catalysed by glucokinase: glk.
- D-Glucose 6-phosphate <=> D-Fructose 6-phosphate (R00771, EC 5.3.1.9). Catalysed by glucose-6-phosphate isomerase: pgi.
- Glutathione <=> Cys-Gly. Glutathione + H2O <=> Cys-Gly + L-Glutamate (R00494, EC 3.4.19.13). Catalysed by gamma-glutamyltranspeptidase / glutathione hydrolase: ggt (PcP3B5_04990), ywrD_1 (PcP3B5_25380), ywrD_2 (PcP3B5_61650).
- Cys-Gly <=> Glycine + L-Cysteine. Cys-Gly + H2O <=> L-Cysteine + Glycine (R00899, EC 3.4.11.1, 3.4.11.2). Catalysed by leucyl aminopeptidase: pepA_2 (PcP3B5_50160); aminopeptidase N: pepN (PcP3B5_18030).
- Glutathione <=> (5-L-Glutamyl)-L-amino acid. Glutathione + L-Amino acid <=> Cys-Gly + (5-L-Glutamyl)-L-amino acid (R01262, EC 2.3.2.2). Catalysed by gamma-glutamyltranspeptidase / glutathione hydrolase: ggt, ywrD_1, ywrD_2.
- Glutathione <=> R-S-Glutathione. RX + Glutathione <=> Halide + R-S-Glutathione (R03522, EC 2.5.1.18). Catalysed by glutathione S-transferase: gstB_1 (PcP3B5_08240), yfcF (PcP3B5_12320), yfcG_2 (PcP3B5_18910), PcP3B5_20740, gstB_2 (PcP3B5_20940), PcP3B5_21340, yfcG_3 (PcP3B5_21820), yfcG_5 (PcP3B5_39880).
- R-S-Glutathione <=> R-S-Cysteinylglycine. R-S-Glutathione + H2O <=> R-S-Cysteinylglycine + L-Glutamate (R03916, EC 2.3.2.2). Catalysed by gamma-glutamyltranspeptidase / glutathione hydrolase: ggt, ywrD_1, ywrD_2.
- R-S-Cysteinylglycine <=> S-Substituted L-cysteine. R-S-Cysteinylglycine + H2O <=> S-Substituted L-cysteine + Glycine (R04951, EC 3.4.11.1, 3.4.11.2). Catalysed by leucyl aminopeptidase: pepA_2; aminopeptidase N: pepN.
- Glutathione disulfide <=> Glutathione. 2 Glutathione + NADP+ <=> Glutathione disulfide + NADPH + H+ (R00115, EC 1.8.1.7). Catalysed by glutathione reductase (NADPH): garB (PcP3B5_27870).
- Glutathione <=> 5-Oxoproline + Cys-Gly. Glutathione <=> Cys-Gly + 5-Oxoproline (R11861, EC 4.3.2.7). Catalysed by glutathione-specific gamma-glutamylcyclotransferase: PcP3B5_01880.
- Glutathione disulfide <=> Glutathione. Hydrogen peroxide + 2 Glutathione <=> Glutathione disulfide + 2 H2O (R00274, EC 1.11.1.9). Catalysed by glutathione peroxidase: gpx1_1 (PcP3B5_20690), gpx1_2 (PcP3B5_42740), PcP3B5_44760, gpx2 (PcP3B5_51300).
- Nitroalkane <=> Nitrite. Ethylnitronate + Oxygen + Reduced FMN <=> Acetaldehyde + Nitrite + FMN + H2O (R00025, EC 1.13.12.16). Catalysed by nitronate monooxygenase: PcP3B5_07220, PcP3B5_29400, PcP3B5_30500.
- Peptide <=> L-Proline. Peptide + H2O <=> L-Proline + Peptide (R00135, EC 3.4.11.5). Catalysed by proline iminopeptidase: pip (PcP3B5_58350).
- (R)-Malate <=> Pyruvate. (R)-Malate + NAD+ <=> Pyruvate + CO2 + NADH + H+ (R00215, EC 1.1.1.83). Catalysed by tartrate dehydrogenase/decarboxylase / D-malate dehydrogenase: PcP3B5_38830.
- 4-Carboxy-4-hydroxy-2-oxoadipate <=> Oxaloacetate. 4-Carboxy-4-hydroxy-2-oxoadipate <=> Oxaloacetate + Pyruvate (R00350, EC 4.1.3.17). Catalysed by 4-hydroxy-4-methyl-2-oxoglutarate aldolase: galC.
- 4-Hydroxy-2-oxoglutarate <=> Glyoxylate. 4-Hydroxy-2-oxoglutarate <=> Pyruvate + Glyoxylate (R00470, EC 4.1.3.42). Catalysed by 2-dehydro-3-deoxyphosphogluconate aldolase / (4S)-4-hydroxy-2-oxoglutarate aldolase: eda.
- L-Asparagine <=> L-Aspartate. L-Asparagine + H2O <=> L-Aspartate + Ammonia (R00485, EC 3.5.1.1). Catalysed by L-asparaginase: ansA (PcP3B5_29780).
- Nitrile <=> Ammonia. Nitrile + 2 H2O <=> Carboxylate + Ammonia (R00540, EC 3.5.5.1). Catalysed by nitrilase: PcP3B5_36740.
- L-Asparagine <=> L-Aspartate. ATP + L-Aspartate + L-Glutamine + H2O <=> AMP + Diphosphate + L-Asparagine + L-Glutamate (R00578, EC 6.3.5.4). Catalysed by asparagine synthase (glutamine-hydrolysing): asnB (PcP3B5_45270).
- ITP <=> IMP. ITP + H2O <=> IMP + Diphosphate (R00720, EC 3.6.1.66). Catalysed by XTP/dITP diphosphohydrolase: rdgB; nucleoside triphosphate diphosphatase: mazG.
- ITP <=> IDP. ATP + IDP <=> ADP + ITP (R00722, EC 2.7.4.6). Catalysed by nucleoside-diphosphate kinase: ndk.
- Ethanol <=> Acetaldehyde. Ethanol + NAD+ <=> Acetaldehyde + NADH + H+ (R00754, EC 1.1.1.1). Catalysed by S-(hydroxymethyl)glutathione dehydrogenase / alcohol dehydrogenase: frmA; alcohol dehydrogenase: mdh (PcP3B5_53350); alcohol dehydrogenase, propanol-preferring: adhT, PcP3B5_61250.
- ADP-ribose <=> D-Ribose 5-phosphate. ADP-ribose + H2O <=> AMP + D-Ribose 5-phosphate (R01054, EC 3.6.1.13, 3.6.1.-). Catalysed by ADP-ribose diphosphatase: nudF (PcP3B5_57290); ADP compounds hydrolase: nudE (PcP3B5_04930).
- Butanal <=> Butanoyl-CoA. Butanal + CoA + NAD+ <=> Butanoyl-CoA + NADH + H+ (R01172, EC 1.2.1.10). Catalysed by acetaldehyde dehydrogenase: dmpF_1, dmpF_2.
- O-Acetyl-L-homoserine <=> L-Homocysteine. O-Acetyl-L-homoserine + Hydrogen sulfide <=> L-Homocysteine + Acetate (R01287, EC 2.5.1.49). Catalysed by O-acetylhomoserine (thiol)-lyase: mdeA.
- 2-Oxosuccinamate <=> Oxaloacetate. 2-Oxosuccinamate + H2O <=> Oxaloacetate + Ammonia (R00348, EC 3.5.1.3). Catalysed by omega-amidase: ramA_3.
- Acyl-[acyl-carrier protein] <=> trans-2,3-Dehydroacyl-[acyl-carrier protein]. Acyl-[acyl-carrier protein] + NADP+ <=> trans-2,3-Dehydroacyl-[acyl-carrier protein] + NADPH + H+ (R01404, EC 1.3.1.10). Catalysed by enoyl-[acyl-carrier protein] reductase I: fabI.
- 5-Methylcytosine <=> Thymine. 5-Methylcytosine + H2O <=> Thymine + Ammonia (R01411, EC 3.5.4.1). Catalysed by cytosine/creatinine deaminase: codA.
- Cob(I)alamin <=> Cobamide coenzyme. ATP + Cob(I)alamin <=> Triphosphate + Cobamide coenzyme (R01492, EC 2.5.1.154, 2.5.1.17). Catalysed by cob(I)alamin adenosyltransferase: yvqK; ethanolamine utilization cobalamin adenosyltransferase: PcP3B5_53410; cob(I)alamin adenosyltransferase: btuR.
- 2-Amino-2-deoxy-D-gluconate <=> 2-Dehydro-3-deoxy-D-gluconate. 2-Amino-2-deoxy-D-gluconate <=> 2-Dehydro-3-deoxy-D-gluconate + Ammonia (R01544, EC 4.3.1.9). Catalysed by glucosaminate ammonia-lyase: PcP3B5_51170.
- Deoxycytidine <=> dCMP. dCMP + H2O <=> Deoxycytidine + Orthophosphate (R01664, EC 3.1.3.5). Catalysed by 5'-nucleotidase: PcP3B5_38350; 5'/3'-nucleotidase: surE.
- Pyridoxal <=> Pyridoxamine. Pyridoxamine + H2O + Oxygen <=> Pyridoxal + Ammonia + Hydrogen peroxide (R01710, EC 1.4.3.5). Catalysed by pyridoxamine 5'-phosphate oxidase: pdxH.
- Pyridoxal <=> Pyridoxine. Pyridoxine + Oxygen <=> Pyridoxal + Hydrogen peroxide (R01711, EC 1.4.3.5). Catalysed by pyridoxamine 5'-phosphate oxidase: pdxH.
- (R)-S-Lactoylglutathione <=> (R)-Lactate. (R)-S-Lactoylglutathione + H2O <=> Glutathione + (R)-Lactate (R01736, EC 3.1.2.6). Catalysed by hydroxyacylglutathione hydrolase: gloB_2 (PcP3B5_22180), PcP3B5_51370.
- 2-Keto-D-gluconic acid <=> D-Gluconic acid. D-Gluconic acid + NADP+ <=> 2-Keto-D-gluconic acid + NADPH + H+ (R01739, EC 1.1.1.215). Catalysed by glyoxylate/hydroxypyruvate/2-ketogluconate reductase: ghrB_2, ghrB_3.
- 2-Keto-D-gluconic acid <=> D-Gluconic acid. D-Gluconic acid + FAD <=> 2-Keto-D-gluconic acid + FADH2 (R01741, EC 1.1.99.3). Catalysed by gluconate 2-dehydrogenase alpha chain: PcP3B5_09910, PcP3B5_34680; gluconate 2-dehydrogenase gamma chain: PcP3B5_09900, PcP3B5_34690; gluconate 2-dehydrogenase (acceptor) , cytochrome c subunit: PcP3B5_09920, PcP3B5_34670.
- O-Acetyl-L-homoserine <=> L-Homoserine. Acetyl-CoA + L-Homoserine <=> CoA + O-Acetyl-L-homoserine (R01776, EC 2.3.1.31). Catalysed by homoserine O-acetyltransferase/O-succinyltransferase: metX.
- Quinate <=> 3-Dehydroquinate. Quinate + NAD+ <=> 3-Dehydroquinate + NADH + H+ (R01872, EC 1.1.1.24). Catalysed by quinate/shikimate dehydrogenase (NAD+): aroE_2.
- Quinate <=> 3-Dehydroquinate. Quinate + PQQ <=> PQQH2 + 3-Dehydroquinate (R01873, EC 1.1.5.8). Catalysed by quinate dehydrogenase (quinone): quiA.
- O-Acetyl-L-homoserine <=> L-Homocysteine. O-Acetyl-L-homoserine + Thiosulfate + Thioredoxin + H+ <=> L-Homocysteine + Sulfite + Thioredoxin disulfide + Acetate (R02026). Catalysed by O-acetylhomoserine (thiol)-lyase: mdeA.
- Imidazole-4-acetaldehyde <=> Imidazole-4-acetate. Imidazole-4-acetaldehyde + NAD+ + H2O <=> Imidazole-4-acetate + NADH + H+ (R04065, EC 1.2.1.3). Catalysed by aldehyde dehydrogenase (NAD+): yfmT_2.
- N-Methylhistamine <=> Methylimidazole acetaldehyde. N-Methylhistamine + H2O + Oxygen <=> Methylimidazole acetaldehyde + Ammonia + Hydrogen peroxide (R04674, EC 1.4.3.4). Catalysed by monoamine oxidase: pao.
- (S)-Lactaldehyde <=> (S)-Lactate. (S)-Lactaldehyde + NAD+ + H2O <=> (S)-Lactate + NADH + H+ (R01446, EC 1.2.1.22). Catalysed by lactaldehyde dehydrogenase / glycolaldehyde dehydrogenase: aldA.
- Nicotinamide-beta-riboside <=> Nicotinamide D-ribonucleotide. Nicotinamide D-ribonucleotide + H2O <=> Nicotinamide-beta-riboside + Orthophosphate (R02323, EC 3.1.3.5). Catalysed by 5'-nucleotidase: PcP3B5_38350; 5'/3'-nucleotidase: surE.
- Nicotinamide D-ribonucleotide <=> NAD+. NAD+ + H2O <=> AMP + Nicotinamide D-ribonucleotide (R00103, EC 3.6.1.22, 3.6.1.9). Catalysed by NAD+ diphosphatase: nudC_2; nucleoside triphosphate diphosphatase: mazG.
- Nicotinamide D-ribonucleotide <=> NAD+. ATP + Nicotinamide D-ribonucleotide <=> Diphosphate + NAD+ (R00137, EC 2.7.7.18). Catalysed by nicotinate-nucleotide adenylyltransferase: nadD.
- Nicotinamide D-ribonucleotide <=> Nicotinate D-ribonucleotide. Nicotinamide D-ribonucleotide + H2O <=> Nicotinate D-ribonucleotide + Ammonia (R02322, EC 3.5.1.42). Catalysed by nicotinamide-nucleotide amidase: pncC (PcP3B5_47340).
- Deoxyuridine <=> dUMP. dUMP + H2O <=> Deoxyuridine + Orthophosphate (R02102, EC 3.1.3.5). Catalysed by 5'-nucleotidase: PcP3B5_38350; 5'/3'-nucleotidase: surE.
- (R)-S-Lactoylglutathione <=> Methylglyoxal. (R)-S-Lactoylglutathione <=> Glutathione + Methylglyoxal (R02530, EC 4.4.1.5). Catalysed by lactoylglutathione lyase: gloA (PcP3B5_14130).
- 2-Keto-D-gluconic acid <=> 6-Phospho-2-dehydro-D-gluconate. ATP + 2-Keto-D-gluconic acid <=> ADP + 6-Phospho-2-dehydro-D-gluconate (R02658, EC 2.7.1.13). Catalysed by dehydrogluconokinase: kdgK (PcP3B5_34740).
- 6-Phospho-2-dehydro-D-gluconate <=> 6-Phospho-D-gluconate. 6-Phospho-D-gluconate + NAD+ <=> 6-Phospho-2-dehydro-D-gluconate + NADH + H+ (R02032, EC 1.1.1.43). Catalysed by phosphogluconate 2-dehydrogenase: ghrB_4 (PcP3B5_34720).

Name of this pathway: Metabolic pathways - Pseudomonas citronellolis
KEGG pathway pcq01100
